# Biosynthesis of various plant secondary metabolites - Rhizobium sp. Y9
KEGG pathway rhiy00999
Organism: Rhizobium sp. Y9 (Prokaryotes > Bacteria > Alphaproteobacteria > Rhizobium)
Derived from the reference map by orthology, which does not show that the pathway is active here.
Only part of this genome's gene assignments is listed here.
Class: Metabolism > Biosynthesis of other secondary metabolites

Reactions
L-Methionine => S-Adenosyl-L-methionine. Orthophosphate + Diphosphate + S-Adenosyl-L-methionine <=> ATP + L-Methionine + H2O (R00177, EC 2.5.1.6). Catalysed by S-adenosylmethionine synthetase: BLX90_00190.
cis-beta-D-Glucosyl-2-hydroxycinnamate => cis-2-Hydroxycinnamate. cis-beta-D-Glucosyl-2-hydroxycinnamate + H2O <=> cis-2-Hydroxycinnamate + D-Glucose (R04998, EC 3.2.1.21). Catalysed by beta-glucosidase: BLX90_14580.
3-Dehydroshikimate => 3,5-Dehydroshikimate. 3-Dehydroshikimate + NADP+ <=> 3,5-Dehydroshikimate + NADPH + H+ (R12885, EC 1.1.1.25). Catalysed by shikimate dehydrogenase: BLX90_11650.
